One subsystem of GCF_040093915.1 (pascalaldo/bigg_models_data), a genome-scale metabolic model of an organism or community that the file does not name: 4 reactions and 4 genes.
The model file names no subsystems; reactions are grouped by the subsystem or pathway that their identifiers have in BiGG, VMH, KEGG or MetaCyc, so a group may be only a fragment of its pathway.

- 3-Hydroxypropanal + H+ + Nicotinamide adenine dinucleotide - reduced ⇌ 1,3-Propanediol + Nicotinamide adenine dinucleotide in the cytosol. 1,3-propanediol dehydrogenase (EC 1.1.1.202), encoded by CLOINNGCF_040093915_18860. Rhea 23188, 23189; KEGG R03119; MetaNetX MNXR94691.
- 2 H+ [periplasm] + Menaquinone 8 [cytosol] + Succinate [cytosol] → Fumarate [cytosol] + 2 H+ [cytosol] + Menaquinol 8 [cytosol]. Fumarate reductase / succinate dehydrogenase (irreversible) (periplasmic, membrane potential dissipating), encoded by CLOINNGCF_040093915_20295. MetaNetX MNXR99638.
- Myo-Inositol + Nicotinamide adenine dinucleotide → 2-Inosose + H+ + Nicotinamide adenine dinucleotide - reduced in the cytosol. Inositol 2-dehydrogenase (EC 1.1.1.18), encoded by CLOINNGCF_040093915_11165. Rhea 16949, 16950; KEGG R01183; MetaNetX MNXR100842.
- ATP + Phosphate + Pyruvate → AMP + H+ + Phosphoenolpyruvate + Diphosphate in the cytosol. Pyruvate,phosphate dikinase. (EC 2.7.9.1), encoded by CLOINNGCF_040093915_02630. Rhea 10756, 10757; KEGG R00206; MetaNetX MNXR103107.

Genes: CLOINNGCF_040093915_18860, CLOINNGCF_040093915_20295, CLOINNGCF_040093915_11165, CLOINNGCF_040093915_02630

Subsystem: Central Metabolism